Citric acid cycle in Proteus mirabilis ATCC 29906
Subsystem of AGORA 1.03 Proteus mirabilis ATCC 29906, a genome-scale metabolic model of Proteus mirabilis ATCC 29906. It holds 26 reactions and 38 genes.

- Citrate ⇌ Isocitrate in the cytosol. Aconitase (EC 4.2.1.3), encoded by 525369.4.peg.195 or 525369.4.peg.942.
- cis-Aconitate + H2O ⇌ Isocitrate in the cytosol. aconitase (half-reaction B, Isocitrate hydro-lyase) (EC 4.2.1.3), encoded by ((g.2021.peg.3476)) or ((g.2021.peg.1616)).
- Isocitrate + NADP+ → 2-Oxoglutarate + CO2 + NADPH in the cytosol. Isocitrate Dehydrogenase (NADP), encoded by 525369.4.peg.1170 or 525369.4.peg.3569.
- 2-Oxoglutarate + H+ + Thiamine diphosphate → 3-Carboxy-1-hydroxypropyl-ThPP + CO2 in the cytosol. 2-oxoglutarate dehydrogenase, encoded by g.2021.peg.965.
- 3-Carboxy-1-hydroxypropyl-ThPP + lipoamide ⇌ S-Succinyldihydrolipoamide + Thiamine diphosphate in the cytosol. 3-Carboxy-1-hydroxypropyl-ThPP:lipoamide, encoded by g.2021.peg.965.
- Isocitrate → glyoxylate + Succinate in the cytosol. Isocitrate lyase (EC 4.1.3.1), encoded by 525369.4.peg.2603 or 525369.4.peg.2604.
- FAD + Succinate ⇌ FADH2 + Fumarate in the cytosol. succinate dehydrogenase (EC 1.3.5.1), encoded by ((g.2021.peg.749)) or ((g.2021.peg.582)) or ((g.2021.peg.914 or g.2021.peg.1231) and (g.2021.peg.816 or g.2021.peg.1590)) or ((g.2021.peg.1745)) or ((g.2021.peg.1724)).
- Fumarate + Menaquinol 8 → Menaquinone 8 + Succinate in the cytosol. fumarate reductase, encoded by (525369.4.peg.1337 and 525369.4.peg.1338 and 525369.4.peg.1339 and 525369.4.peg.1340) or (525369.4.peg.2154 and 525369.4.peg.2155 and 525369.4.peg.2156 and 525369.4.peg.2157).
- (S)-malate(2-) + Menaquinone 8 → Menaquinol 8 + Oxaloacetate in the cytosol. Malate dehydrogenase (menaquinone 8 as acceptor), encoded by 525369.4.peg.862.
- (S)-malate(2-) + NAD+ ⇌ H+ + NADH + Oxaloacetate in the cytosol. Malate Dehydrogenase (EC 1.1.1.299, 1.1.1.37), encoded by 525369.4.peg.2854.
- ITP(3-) + Oxaloacetate → CO2 + IDP(3-) + Phosphoenolpyruvate in the cytosol. ITP oxaloacetate carboxy lyase adding ITP phosphoenolpyruvate forming, irreversible, encoded by g.2021.peg.2353.
- Citrate + CoA + H+ ⇌ Acetyl-CoA + H2O + Oxaloacetate in the cytosol. Oxaloacetate synthase, reversible, encoded by 525369.4.peg.1336.
- ATP + Oxaloacetate → ADP + CO2 + Phosphoenolpyruvate in the cytosol. phosphoenolpyruvate carboxykinase (EC 4.1.1.49), encoded by 525369.4.peg.3178.
- Menaquinone 8 + Succinate → Fumarate + Menaquinol 8 in the cytosol. succinate dehydrogenase (irreversible) (menaquinone8), encoded by (525369.4.peg.1337 and 525369.4.peg.1338 and 525369.4.peg.1339 and 525369.4.peg.1340) or (525369.4.peg.2154 and 525369.4.peg.2155 and 525369.4.peg.2156 and 525369.4.peg.2157).
- 2-Demethylmenaquinol 8 + Fumarate → 2-Demethylmenaquinone 8 + Succinate in the cytosol. fumarate reductase (EC 1.3.99.1), encoded by (525369.4.peg.1337 and 525369.4.peg.1338 and 525369.4.peg.1339 and 525369.4.peg.1340) or (525369.4.peg.2154 and 525369.4.peg.2155 and 525369.4.peg.2156 and 525369.4.peg.2157).
- Ubiquinone-8 + Succinate → Fumarate + Ubiquinol-8 in the cytosol. succinate dehydrogenase (irreversible), encoded by (525369.4.peg.1337 and 525369.4.peg.1338 and 525369.4.peg.1339 and 525369.4.peg.1340) or (525369.4.peg.2154 and 525369.4.peg.2155 and 525369.4.peg.2156 and 525369.4.peg.2157).
- Fumarate + Ubiquinol-8 → Ubiquinone-8 + Succinate in the cytosol. fumarate reductase, no gene assigned.
- ATP + CoA + Succinate ⇌ ADP + phosphate + Succinyl-CoA in the cytosol. succinyl-CoA synthetase (ADP-forming) (EC 6.2.1.5), encoded by 525369.4.peg.1343 or 525369.4.peg.1344.
- dihydrolipoamide + Succinyl-CoA → S-Succinyldihydrolipoamide + CoA in the cytosol. succinyl-CoA:enzyme N6-(dihydrolipoyl)lysine S-succinyltransferase, irreversible, encoded by g.2021.peg.454.
- Fumarate + H2O ⇌ (S)-malate(2-) in the cytosol. Fumarase (EC 4.2.1.2), encoded by 525369.4.peg.172.
- FAD + (S)-malate(2-) → FADH2 + Oxaloacetate in the cytosol. (S)-Malate:FAD oxidoreductase, irreversible, encoded by g.2021.peg.3074.
- (S)-malate(2-) + Ubiquinone-8 → Oxaloacetate + Ubiquinol-8 in the cytosol. Malate dehydrogenase (ubiquinone 8 as acceptor), encoded by 525369.4.peg.862.
- (S)-malate(2-) + NAD+ → CO2 + NADH + pyruvate in the cytosol. malic enzyme (NAD) (EC 1.1.1.38, 1.1.1.39), encoded by g.2021.peg.617.
- Citrate ⇌ cis-Aconitate + H2O in the cytosol. aconitase (half-reaction A, Citrate hydro-lyase) (EC 4.2.1.3), encoded by ((g.2021.peg.3476)) or ((g.2021.peg.1616)).
- Citrate → acetate + Oxaloacetate in the cytosol. Citrate Lyase (EC 4.1.3.6), encoded by g.2021.peg.1931 or g.2021.peg.459.
- FADH2 + Ubiquinone-8 ⇌ FAD + Ubiquinol-8 in the cytosol. succinate dehyrdogenase, encoded by ((g.2021.peg.1231 or g.2021.peg.914) and (g.2021.peg.816 or g.2021.peg.1590)) or ((g.2021.peg.749)) or ((g.2021.peg.582)).

Genes: g.2021.peg.965, 525369.4.peg.195, 525369.4.peg.942, g.2021.peg.3476, g.2021.peg.1616, g.2021.peg.1931, g.2021.peg.459, 525369.4.peg.1337, 525369.4.peg.1338, 525369.4.peg.1339, 525369.4.peg.1340, 525369.4.peg.2154, 525369.4.peg.2155, 525369.4.peg.2156, 525369.4.peg.2157, 525369.4.peg.172, 525369.4.peg.1170, 525369.4.peg.3569, 525369.4.peg.2603, 525369.4.peg.2604, g.2021.peg.3074, 525369.4.peg.2854, 525369.4.peg.862, g.2021.peg.617, g.2021.peg.2353, 525369.4.peg.1336, 525369.4.peg.3178, g.2021.peg.749, g.2021.peg.582, g.2021.peg.914, g.2021.peg.1231, g.2021.peg.816, g.2021.peg.1590, g.2021.peg.1745, g.2021.peg.1724, 525369.4.peg.1343, 525369.4.peg.1344, g.2021.peg.454